Lipopolysaccharide biosynthesis in Agathobacter rectalis ATCC 33656
Subsystem of 515619.6 (emmamglass/PATHGENN), a genome-scale metabolic model of Agathobacter rectalis ATCC 33656. It holds 3 reactions and 3 genes.
The model file names no subsystems; reactions are grouped by the subsystem or pathway that their identifiers have in BiGG, VMH, KEGG or MetaCyc, so a group may be only a fragment of its pathway.
The model names genes by KEGG entries, such as bacc:BRDCF_p905. These are probably homologs, not this organism's own genes.

1. Udp-2,3-Bis(3-Hydroxytetradecanoyl)Glucosamine:2,3-Bis-(3-Hydroxytetradecanoyl)-Alpha-D-Glucosaminyl-1-Phosphate 2,3-Bis(3-Hydroxytetradecanoyl)-Glucosaminyltransferase, EC 2.4.1.182
   UDP-2,3-bis(3-hydroxytetradecanoyl)glucosamine + Lipid X ⇌ Lipid A disaccharide + UDP  (cytosol)
   Genes: bacc:BRDCF_p905

2. Endotoxin Synthesis (myristoyl transferase), EC 2.3.1.-
   kdo2-lipid a + ACP ⇌ Lauroyl-KDO2-lipid IV(A) + Myristoyl-ACP  (cytosol)
   Genes: btrh:F543_17070

3. CTP:3-deoxy-D-manno-octulosonate cytidylyltransferase, EC 2.7.7.38
   KDO + CTP → CMP-KDO + PPi + H+  (cytosol)
   Genes: lyj:FKV23_08795